Galactose metabolism in Parahaemophilus pittmaniae
Subsystem of 249188.3 (emmamglass/ProbioticsAndWomensHealth), a genome-scale metabolic model of Parahaemophilus pittmaniae. It holds 12 reactions and 7 genes.
The model file names no subsystems; reactions are grouped by the subsystem or pathway that their identifiers have in BiGG, VMH, KEGG or MetaCyc, so a group may be only a fragment of its pathway.
The model names genes by KEGG entries, such as hpit:NCTC13334_02026. These are probably homologs, not this organism's own genes.

1. CTP:D-Tagatose 6-phosphate 1-phosphotransferase, EC 2.7.1.11
   CTP + D-Tagatose 6-phosphate <-> CDP + D-Tagatose 1,6-biphosphate + H+  (cytosol)
   Genes: hpit:NCTC13334_02026

2. ITP:D-Tagatose 6-phosphate 1-phosphotransferase, EC 2.7.1.11
   ITP + D-Tagatose 6-phosphate <-> IDP + H+ + D-Tagatose 1,6-biphosphate  (cytosol)
   Genes: hpit:NCTC13334_02026

3. UTP:D-Tagatose 6-phosphate 1-phosphotransferase, EC 2.7.1.11
   UTP + D-Tagatose 6-phosphate <-> UDP + H+ + D-Tagatose 1,6-biphosphate  (cytosol)
   Genes: hpit:NCTC13334_02026

4. ATP:D-tagatose-6-phosphate 1-phosphotransferase, EC 2.7.1.11, 2.7.1.144, 2.7.1.56
   ATP + D-Tagatose 6-phosphate <-> ADP + H+ + D-Tagatose 1,6-biphosphate  (cytosol)
   Genes: hpit:NCTC13334_02026

5. ATP:D-galactose 1-phosphotransferase, EC 2.7.1.6
   Galactose + ATP <-> ADP + H+ + D-Galactose 1-phosphate  (cytosol)
   Genes: hpit:NCTC13334_01104

6. UDPglucose:alpha-D-galactose-1-phosphate uridylyltransferase, EC 2.7.7.12
   UDP-glucose + D-Galactose 1-phosphate <-> UDP-galactose + Glucose-1-phosphate  (cytosol)
   Genes: hpit:NCTC13334_01098

7. UDP-D-galactopyranose furanomutase, EC 5.4.99.9
   UDP-galactose <-> UDP-D-galacto-1,4-furanose  (cytosol)
   Genes: hpit:NCTC13334_00996

8. 4-epimerase, EC 5.1.3.2
   UDP-glucose <-> UDP-galactose  (cytosol)
   Genes: hpit:NCTC13334_01386

9. Lactose galactohydrolase, EC 3.2.1.108
   beta-Lactose + H2O <-> beta D-Galactose + ALPHA-D-GLUCOSE  (cytosol)
   Genes: hpit:NCTC13334_01930

10. Sucrose Alpha-Glucohydrolase, EC 3.2.1.10, 3.2.1.20, 3.2.1.26
   H2O + Sucrose <-> D-Fructose + ALPHA-D-GLUCOSE  (cytosol)
   Genes: hpit:NCTC13334_01935

11. Stachyose Fructohydrolase, EC 3.2.1.26
   Stachyose + H2O <-> Manninotriose + D-Fructose  (cytosol)
   Genes: hpit:NCTC13334_01935

12. Raffinose Fructohydrolase, EC 3.2.1.26
   Melitose + H2O <-> Melibiose + D-Fructose  (cytosol)
   Genes: hpit:NCTC13334_01935